EMBL GEMs Selenomonas bovis DSM 23594: Membrane Lipid Metabolism
Organism: Selenomonas bovis DSM 23594
29 reactions and 10 genes.
The model file names no subsystems; reactions are grouped by the subsystem or pathway that their identifiers have in BiGG, VMH, KEGG or MetaCyc, so a group may be only a fragment of its pathway.

- FAD + Octanoyl-CoA (n-C8:0CoA) ⇌ FADH2 + Trans-Oct-2-enoyl-CoA in the cytosol. Acyl-CoA dehydrogenase (octanoyl-CoA) (EC 1.3.99.3), no gene assigned.
- (S)-3-Hydroxyoctanoyl-CoA ⇌ H2O + Trans-Oct-2-enoyl-CoA in the cytosol. 3-hydroxyacyl-CoA dehydratase (3-hydroxyoctanoyl-CoA) (EC 4.2.1.74), no gene assigned.
- Tetradecenoyl-CoA (n-C14:1CoA) ⇌ Trans-Tetradec-2-enoyl-CoA in the cytosol. 3-cis-2-trans-enoyl-CoA isomerase (EC 5.3.3.8), encoded by WP_019542541.1.
- (S)-3-Hydroxytetradecanoyl-CoA ⇌ H2O + Trans-Tetradec-2-enoyl-CoA in the cytosol. 3-hydroxyacyl-CoA dehydratase (3-hydroxytetradecanoyl-CoA) (EC 4.2.1.74), no gene assigned.
- Hexadecenoyl-CoA (n-C16:1CoA) ⇌ Trans-Hexadec-2-enoyl-CoA in the cytosol. 3-cis-2-trans-enoyl-CoA isomerase (EC 5.3.3.8), encoded by WP_019542541.1.
- Octadecenoyl-CoA (n-C18:1CoA) ⇌ Trans-Octadec-2-enoyl-CoA in the cytosol. 3-cis-2-trans-enoyl-CoA isomerase (EC 5.3.3.8), encoded by WP_019542541.1.
- (S)-3-Hydroxyoctadecanoyl-CoA ⇌ H2O + Trans-Octadec-2-enoyl-CoA in the cytosol. 3-hydroxyacyl-CoA dehydratase (3-hydroxyoctadecanoyl-CoA) (EC 4.2.1.134), encoded by WP_019542594.1.
- (S)-3-Hydroxybutanoyl-CoA ⇌ Crotonoyl-CoA + H2O in the cytosol. 3-hydroxyacyl-CoA dehydratase (3-hydroxybutanoyl-CoA) (EC 4.2.1.55), no gene assigned.
- (S)-3-Hydroxybutanoyl-CoA + NAD+ → Acetoacetyl-CoA + H+ + NADH in the cytosol. 3-hydroxyacyl-CoA dehydrogenase (acetoacetyl-CoA) (EC 1.1.1.35), encoded by WP_019542541.1.
- 2 Acetyl-CoA ⇌ Acetoacetyl-CoA + CoA in the cytosol. Acetyl-CoA C-acetyltransferase (EC 2.3.1.9), no gene assigned.
- (S)-3-Hydroxyoctanoyl-CoA + NAD+ → 3-Oxooctanoyl-CoA + H+ + NADH in the cytosol. 3-hydroxyacyl-CoA dehydrogenase (3-oxooctanoyl-CoA) (EC 1.1.1.35), encoded by WP_019542541.1.
- (S)-3-Hydroxytetradecanoyl-CoA + NAD+ → 3-Oxotetradecanoyl-CoA + H+ + NADH in the cytosol. 3-hydroxyacyl-CoA dehydrogenase (3-oxotetradecanoyl-CoA) (EC 1.1.1.35), encoded by WP_019542541.1.
- (S)-3-Hydroxyoctadecanoyl-CoA + NAD+ → 3-Oxooctadecanoyl-CoA + H+ + NADH in the cytosol. 3-hydroxyacyl-CoA dehydrogenase (3-oxooctadecanoyl-CoA) (EC 1.1.1.35), encoded by WP_019542541.1.
- 3-Oxooctadecanoyl-CoA + CoA ⇌ Acetyl-CoA + Palmitoyl-CoA (n-C16:0CoA) in the cytosol. Acetyl-CoA acyltransferase (hexadecanoyl-CoA), (r), no gene assigned.
- Acetyl-CoA + Octanoyl-CoA (n-C8:0CoA) ⇌ 3-Oxodecanoyl-CoA + CoA in the cytosol. Acetyl-CoA C-acyltransferase (octanoyl-CoA) (r) (EC 2.3.1.9), no gene assigned.
- 3-Oxodecanoyl-CoA + H+ + NADH ⇌ (S)-3-Hydroxydecanoyl-CoA + NAD+ in the cytosol. 3-hydroxyacyl-CoA dehydrogenase (3-oxodecanoyl-CoA) (EC 1.1.1.35), no gene assigned.
- (S)-3-Hydroxydecanoyl-CoA + NAD+ → 3-Oxodecanoyl-CoA + H+ + NADH in the cytosol. 3-hydroxyacyl-CoA dehydrogenase (3-oxodecanoyl-CoA) (EC 1.1.1.35), encoded by WP_019542541.1.
- Acetyl-CoA + ATP + Bicarbonate → ADP + H+ + Malonyl-CoA + Phosphate in the cytosol. Acetyl-CoA carboxylase (EC 6.4.1.2), encoded by WP_019543221.1 and WP_019543223.1.
- Acyl carrier protein + Malonyl-CoA ⇌ CoA + Malonyl-[acyl-carrier protein] in the cytosol. Malonyl-CoA-ACP transacylase (EC 2.3.1.86), encoded by WP_019542816.1 or (WP_019542816.1 and WP_019542818.1).
- Acetyl-ACP + H+ + Malonyl-[acyl-carrier protein] → Acyl carrier protein + Acetoacetyl-ACP + CO2 in the cytosol. Beta-ketoacyl-ACP synthase (EC 2.3.1.86), encoded by WP_019541561.1 or WP_019542814.1 or WP_026327876.1.
- Acyl carrier protein + Acetyl-CoA ⇌ Acetyl-ACP + CoA in the cytosol. Acetyl-CoA ACP transacylase (EC 2.3.1.86), encoded by WP_019541561.1 or WP_019542814.1 or WP_026327876.1 or (WP_019542814.1 and WP_019542818.1).
- Acetyl-CoA + H+ + Malonyl-[acyl-carrier protein] → Acetoacetyl-ACP + CO2 + CoA in the cytosol. Beta-ketoacyl-ACP synthase (2) (EC 2.3.1.180), encoded by WP_019541553.1 or WP_019541561.1 or WP_019542814.1 or WP_026327876.1.
- H+ + Malonyl-[acyl-carrier protein] → Acetyl-ACP + CO2 in the cytosol. Malonyl-ACP decarboxylase (EC 4.1.1.87), encoded by WP_019541561.1 or WP_019542814.1 or WP_026327876.1.
- 3-Oxohexanoyl-CoA + H+ + NADH ⇌ (S)-3-Hydroxyhexanoyl-CoA + NAD+ in the cytosol. 3-hydroxyacyl-CoA dehydrogenase (3-oxohexanoyl-CoA) (EC 1.1.1.35), no gene assigned.
- (S)-3-Hydroxyhexanoyl-CoA + NAD+ → 3-Oxohexanoyl-CoA + H+ + NADH in the cytosol. 3-hydroxyacyl-CoA dehydrogenase (3-oxohexanoyl-CoA) (EC 1.1.1.35), encoded by WP_019542541.1.
- 3-Oxododecanoyl-CoA + H+ + NADH ⇌ (S)-3-Hydroxydodecanoyl-CoA + NAD+ in the cytosol. 3-hydroxyacyl-CoA dehydrogenase (3-oxododecanoyl-CoA) (EC 1.1.1.35), no gene assigned.
- (S)-3-Hydroxydodecanoyl-CoA + NAD+ → 3-Oxododecanoyl-CoA + H+ + NADH in the cytosol. 3-hydroxyacyl-CoA dehydrogenase (3-oxododecanoyl-CoA) (EC 1.1.1.35), encoded by WP_019542541.1.
- 3-Oxohexadecanoyl-CoA + H+ + NADH ⇌ (S)-3-Hydroxyhexadecanoyl-CoA + NAD+ in the cytosol. 3-hydroxyacyl-CoA dehydrogenase (3-oxohexadecanoyl-CoA) (EC 1.1.1.35), no gene assigned.
- (S)-3-Hydroxyhexadecanoyl-CoA + NAD+ → 3-Oxohexadecanoyl-CoA + H+ + NADH in the cytosol. 3-hydroxyacyl-CoA dehydrogenase (3-oxohexadecanoyl-CoA) (EC 1.1.1.35), encoded by WP_019542541.1.